1496.5909.PATRIC.KEGGprot.bhi (csbl/cdifficile_diet_interactions): Porphyrin and chlorophyll metabolism
Organism: an organism or community that the file does not name
39 reactions and 46 genes.
The model file names no subsystems; reactions are grouped by the subsystem or pathway that their identifiers have in BiGG, VMH, KEGG or MetaCyc, so a group may be only a fragment of its pathway.
Identifiers like tep:TepRe1_0133 are KEGG genes, often of other species, which seem to stand in for this genome's matching genes.

1. Ferroxidase, Iron Ii:Oxygen Oxidoreductase (rxn31826_c), EC 1.16.3.1
   4 Fe2+ + O2 + 4 H+ <=> 4 fe3 + 2 H2O  (cytosol)
   Genes: tep:TepRe1_0133 or hcv:FTV88_2344 or cdc:CD196_2709 or saci:Sinac_7157

2. RXN-10642 (rxn35415_c), EC 4.1.1.37
   UroporphyrinogenI + 4 H+ => CoproporphyrinogenI + 4 CO2  (cytosol)
   Genes: cdc:CD196_1655

3. precorrin-6Y:NADP+ oxidoreductase (rxn03492_c), EC 1.3.1.54
   Precorrin 6B + NADP <=> Precorrin 6A + NADPH + H+  (cytosol)
   Genes: cdf:CD630_34230

4. CobT (rxn38087_c), EC 2.4.2.21
   Dimethylbenzimidazole + Nicotinate ribonucleotide <=> H+ + Niacin + alpha-Ribazole 5'-phosphate  (cytosol)
   Genes: cdf:CD630_34390

5. alpha-ribazole 5-phosphate phosphatase (rxn03150_c), EC 3.1.3.73
   alpha-Ribazole 5'-phosphate + H2O => alpha-Ribazole + Phosphate  (cytosol)
   Genes: thep:DYI95_010310 or cdc:CD196_3212

6. Cobs (rxn19322_c), EC 2.7.8.26
   alpha-Ribazole + Adenosylcobinamide-GDP <=> Calomide + H+ + GMP  (cytosol)
   Genes: cdc:CD196_3213

7. Atp:Cob(I)Alamin Co-Beta-Adenosyltransferase (rxn08194_c), EC 2.5.1.17
   Cbl + ATP <=> Triphosphate + Calomide  (cytosol)
   Genes: cdc:CD196_1794

8. precorrin-8X methylmutase (rxn04052_c), EC 5.4.1.2, 5.4.99.60
   Cobalt-precorrin 8 <=> Cobyrinate + H+  (cytosol)
   Genes: cdf:CD630_34300

9. Cobyrinate:L-Glutamine Amido-Ligase (Adp-Forming) (rxn06979_c), EC 6.3.5.11
   2 H2O + 2 ATP + 2 L-Glutamine + Cobyrinate <=> 2 ADP + 2 Phosphate + 2 L-Glutamate + 2 H+ + Cob(II)yrinate diamide  (cytosol)
   Genes: cdc:CD196_3210

10. rxn06887 (rxn06887_c), EC 6.3.5.9
   2 H2O + 2 ATP + 2 L-Glutamine + Hydrogenobyrinate <=> 2 ADP + 2 Phosphate + 2 L-Glutamate + 2 H+ + Hydrogenobyrinate diamide  (cytosol)
   Genes: cdc:CD196_3210

11. adenosylcobyric acid synthase (glutamine-hydrolysing) (rxn03540_c), EC 6.3.5.10
   Adenosyl cobyrinate diamide + 4 H2O + 4 ATP + 4 L-Glutamine <=> Adenosylcobyric acid + 4 ADP + 4 Phosphate + 4 L-Glutamate + 4 H+  (cytosol)
   Genes: cdf:CD630_34350

12. Adenosylcobinamide-Phosphate Synthase (rxn24142_c), EC 6.3.1.10
   (R)-1-Aminopropan-2-yl phosphate + Adenosylcobyric acid + ATP <=> ADP + Phosphate + H+ + Adenosyl cobinamide phosphate  (cytosol)
   Genes: cdc:CD196_3209 or thv:ADU37_CDS17790

13. rxn04413 (rxn04413_c), EC 2.7.1.156
   Adenosyl cobinamide + GTP <=> Adenosyl cobinamide phosphate + GDP + H+  (cytosol)
   Genes: cdf:CD630_34380

14. Adenosyl cobinamide phosphate guanyltransferase (rxn03537_c), EC 2.7.7.62
   GTP + Adenosyl cobinamide phosphate <=> Adenosylcobinamide-GDP + PPi  (cytosol)
   Genes: cdf:CD630_34380 or nid:NPIRD3C_0475

15. Adenosyl cobinamide kinase (rxn03536_c), EC 2.7.1.156
   Adenosyl cobinamide + ATP <=> Adenosyl cobinamide phosphate + ADP + H+  (cytosol)
   Genes: cdf:CD630_34380

16. adenosylcobyric acid:(R)-1-aminopropan-2-ol ligase (ADP-forming) (rxn05054_c), EC 6.3.1.10
   1-Aminopropan-2-ol + ATP + Adenosylcobyric acid <=> ADP + Phosphate + H+ + Adenosyl cobinamide  (cytosol)
   Genes: cdc:CD196_3209 or thv:ADU37_CDS17790

17. Hydrogenobyrinic-Acid-A,C-Diamide:Cobalt Cobalt-Ligase (Adp-Forming) (rxn10476_c), EC 6.6.1.2
   Co2+ + Hydrogenobyrinate diamide + H2O + ATP <=> Cob(II)yrinate diamide + ADP + Phosphate + 5 H+  (cytosol)
   Genes: ruk:A4V00_03225

18. Precorrin 8X 11,12-methylmutase (rxn03512_c), EC 5.4.1.2, 5.4.99.61
   Precorrin 8 + 3 H+ <=> Hydrogenobyrinate  (cytosol)
   Genes: cdf:CD630_34300

19. S-Adenosyl-L-methionine:precorrin-3B C17-methyltransferase (rxn03513_c), EC 2.1.1.131
   Precorrin 3B + S-Adenosyl-L-methionine <=> Precorrin 4 + S-Adenosyl-homocysteine + 2 H+  (cytosol)
   Genes: cdc:CD196_3200 or fgo:C4N16_00305

20. S-Adenosyl-L-Methionine:Cobalt-Precorrin-5B (C1)-Methyltransferase (rxn07587_c), EC 2.1.1.195
   S-Adenosyl-L-methionine + Cobalt-precorrin 5B <=> S-Adenosyl-homocysteine + Cobalt-precorrin 6 + H+  (cytosol)
   Genes: fpa:FPR_29210 or cdc:CD196_3205 or pth:PTH_0951 or shi:Shel_21220 or fpr:FP2_02770

21. precorrin-3B C17-methyltransferase (rxn04047_c), EC 2.1.1.131
   Cobalt-precorrin 3 + S-Adenosyl-L-methionine <=> Cobalt-precorrin 4 + S-Adenosyl-homocysteine + H+  (cytosol)
   Genes: cdc:CD196_3200 or fgo:C4N16_00305

22. Uroporphyrinogen Methyltransferase (rxn35413_c), EC 2.1.1.107
   2 S-Adenosyl-L-methionine + UroporphyrinogenIII <=> Precorrin 2 + 2 S-Adenosyl-homocysteine + H+  (cytosol)
   Genes: cdc:CD196_3196

23. S-adenosyl-L-methionine:precorrin-4 C11 methyltransferase (rxn03514_c), EC 2.1.1.133
   S-Adenosyl-L-methionine + Precorrin 4 <=> Precorrin 5 + S-Adenosyl-homocysteine + H+  (cytosol)
   Genes: cdf:CD630_34260

24. Precorrin-4 C11-Methyltransferase (rxn30072_c), EC 2.1.1.133
   S-Adenosyl-L-methionine + Cobalt-precorrin 4 <=> Cobalt-precorrin 5 + S-Adenosyl-homocysteine  (cytosol)
   Genes: cdf:CD630_34260

25. Cobalt-Precorrin5A Hydrolase (rxn30256_c), EC 3.7.1.12
   H2O + Cobalt-precorrin 5 <=> H+ + Acetaldehyde + Cobalt-precorrin 5B  (cytosol)
   Genes: cdc:CD196_3201

26. S-Adenosyl-L-methionine:uroporphyrin-III C-methyltransferase (rxn02774_c), EC 1.3.1.76
   NAD + Precorrin 2 <=> NADH + 2 H+ + Sirohydrochlorin  (cytosol)
   Genes: cdc:CD196_3194

27. Anaerobic Cobalt Chelatase (rxn37661_c), EC 4.99.1.3
   Sirohydrochlorin + Co2+ <=> Cobalt-precorrin 2 + 2 H+  (cytosol)
   Genes: cdc:CD196_3198 or kal:KALB_1452

28. Sirohydrochlorin Ferrochelatase (rxn28987_c), EC 4.99.1.4
   Sirohydrochlorin + Fe2+ <=> Siroheme + 2 H+  (cytosol)
   Genes: cdc:CD196_3194

29. precorrin-6A reductase (rxn04050_c), EC 1.3.1.54
   NADPH + 2 H+ + Cobalt-precorrin 6 <=> Cobalt-precorrin 6B + NADP  (cytosol)
   Genes: cdf:CD630_34230

30. threonine-phosphate synthase (rxn10609_c), EC 2.7.1.-, 2.7.1.177
   ATP + L-Threonine <=> ADP + H+ + L-Threonine phosphate  (cytosol)
   Genes: cdc:CD196_3207

31. L-threonine-O-3-phosphate carboxy-lyase (rxn04385_c), EC 4.1.1.81
   L-Threonine phosphate + H+ => CO2 + (R)-1-Aminopropan-2-yl phosphate  (cytosol)
   Genes: cdc:CD196_3208 or cdc:CD196_2533

32. (S)-4-Amino-5-oxopentanoate 4,5-aminomutase (rxn38136_c), EC 5.4.3.8
   L-Glutamate1-semialdehyde <=> 5-Aminolevulinate  (cytosol)
   Genes: ncn:BZZ01_15460

33. 5-Aminolevulinate hydro-lyase(adding 5-aminolevulinate and (rxn28081_c), EC 4.2.1.24
   2 5-Aminolevulinate => 2 H2O + H+ + Porphobilinogen  (cytosol)
   Genes: cdc:CD196_3195

34. (4-[2-carboxyethyl]-3-[carboxymethyl]pyrrol-2-yl)methyltransferase (hydrolysing) (rxn30743_c), EC 2.5.1.61, 4.3.1.8
   4 Porphobilinogen + H2O => 4 NH3 + Hydroxymethylbilane  (cytosol)
   Genes: cdc:CD196_3197

35. Hydroxymethylbilane hydro-lyase(cyclizing) (rxn31104_c), EC 4.2.1.75
   Hydroxymethylbilane <=> UroporphyrinogenIII + H2O  (cytosol)
   Genes: ial:IALB_0540 or cdc:CD196_3196

36. Uroporphyrinogen Iii Decarboxylase (rxn27432_c), EC 4.1.1.37
   4 H+ + UroporphyrinogenIII => CoproporphyrinogenIII + 4 CO2  (cytosol)
   Genes: cdc:CD196_1655

37. Coproporphyrinogen-Iii:S-Adenosyl-L-Methionine Oxidoreductase(Decarboxylating) (rxn32318_c), EC 1.3.98.3, 1.3.99.22
   2 S-Adenosyl-L-methionine + CoproporphyrinogenIII <=> ProtoporphyrinogenIX + 2 5'-Deoxyadenosine + 2 CO2 + 2 L-Methionine  (cytosol)
   Genes: hhl:Halha_1844 or dca:Desca_0473 or roc:HF520_03170 or grl:LPB144_08830

38. protoporphyrinogen IX:menaquinone oxidoreductase (rxn16331_c), EC 1.3.5.3
   ProtoporphyrinogenIX + 3 mql7 <=> Protoporphyrin + 3 Menaquinol  (cytosol)
   Genes: cdc:CD196_1602 or mhaz:BHR79_08075

39. Magnesium-protoporphyrin IX chelatase (rxn38539_c), EC 6.6.1.1
   Mg + H2O + ATP + Protoporphyrin <=> Mg-protoporphyrin IX + ADP + Phosphate + 3 H+  (cytosol)
   Genes: cyb:CYB_0714

Genes: fpa:FPR_29210, cdc:CD196_3205, pth:PTH_0951, shi:Shel_21220, fpr:FP2_02770, ial:IALB_0540, cdc:CD196_3196, tep:TepRe1_0133, hcv:FTV88_2344, cdc:CD196_2709, saci:Sinac_7157, thep:DYI95_010310, cdc:CD196_3212, cdf:CD630_34380, nid:NPIRD3C_0475, cdc:CD196_1655, cdc:CD196_3209, thv:ADU37_CDS17790, cdf:CD630_34230, hhl:Halha_1844, dca:Desca_0473, roc:HF520_03170, grl:LPB144_08830, cdf:CD630_34390, cdf:CD630_34300, cdc:CD196_3213, cdc:CD196_3197, ruk:A4V00_03225, cdc:CD196_3195, cdc:CD196_1602, mhaz:BHR79_08075, cdc:CD196_3198, kal:KALB_1452, cdc:CD196_3200, fgo:C4N16_00305, cdc:CD196_1794, cdc:CD196_3208, cdc:CD196_2533, cdc:CD196_3207, cdf:CD630_34260, cyb:CYB_0714, cdc:CD196_3210, cdc:CD196_3194, cdc:CD196_3201, cdf:CD630_34350, ncn:BZZ01_15460